# Pinene, camphor and geraniol degradation - Burkholderia thailandensis MSMB121
KEGG pathway btd00907
Organism: Burkholderia thailandensis MSMB121 (Prokaryotes > Bacteria > Betaproteobacteria > Burkholderia)
Projected from a reference pathway through KEGG orthologs, so not all of it need apply to this organism.
Class: Metabolism > Metabolism of terpenoids and polyketides

## Reactions
- Geranoyl-CoA => 3-(4-Methylpent-3-en-1-yl)pent-2-enedioyl-CoA. ATP + Geranoyl-CoA + HCO3- <=> ADP + Orthophosphate + 3-(4-Methylpent-3-en-1-yl)pent-2-enedioyl-CoA (R03494, EC 6.4.1.5). Catalysed by geranyl-CoA carboxylase alpha subunit: BTI_4952; geranyl-CoA carboxylase beta subunit: BTI_4955.
- 3-(4-Methylpent-3-en-1-yl)pent-2-enedioyl-CoA => 3-Hydroxy-3-(4-methylpent-3-en-1-yl)glutaryl-CoA. 3-Hydroxy-3-(4-methylpent-3-en-1-yl)glutaryl-CoA <=> 3-(4-Methylpent-3-en-1-yl)pent-2-enedioyl-CoA + H2O (R03493, EC 4.2.1.57). Catalysed by isohexenylglutaconyl-CoA hydratase: BTI_4953.
- 3-Hydroxy-3-(4-methylpent-3-en-1-yl)glutaryl-CoA => 7-Methyl-3-oxo-6-octenoyl-CoA. 3-Hydroxy-3-(4-methylpent-3-en-1-yl)glutaryl-CoA <=> 7-Methyl-3-oxo-6-octenoyl-CoA + Acetate (R08090, EC 4.1.3.4). Catalysed by hydroxymethylglutaryl-CoA lyase: BTI_3396.
- 7-Methyl-3-oxo-6-octenoyl-CoA => 5-Methylhex-4-enoyl-CoA. 7-Methyl-3-oxo-6-octenoyl-CoA + CoA <=> 5-Methylhex-4-enoyl-CoA + Acetyl-CoA (R08091, EC 2.3.1.16). Catalysed by acetyl-CoA acyltransferase: BTI_1635, BTI_3138.
- (2E)-5-Methylhexa-2,4-dienoyl-CoA => 3-Hydroxy-5-methylhex-4-enoyl-CoA. (2E)-5-Methylhexa-2,4-dienoyl-CoA + H2O <=> 3-Hydroxy-5-methylhex-4-enoyl-CoA (R08093, EC 4.2.1.17). Catalysed by enoyl-CoA hydratase: BTI_561; 3-hydroxyacyl-CoA dehydrogenase / enoyl-CoA hydratase / 3-hydroxybutyryl-CoA epimerase: BTI_64.
- 3-Hydroxy-5-methylhex-4-enoyl-CoA => 5-Methyl-3-oxo-4-hexenoyl-CoA. 3-Hydroxy-5-methylhex-4-enoyl-CoA + NAD+ <=> 5-Methyl-3-oxo-4-hexenoyl-CoA + NADH + H+ (R08094, EC 1.1.1.35). Catalysed by 3-hydroxyacyl-CoA dehydrogenase / enoyl-CoA hydratase / 3-hydroxybutyryl-CoA epimerase: BTI_64.
- 5-Methyl-3-oxo-4-hexenoyl-CoA => 3-Methylcrotonyl-CoA. 5-Methyl-3-oxo-4-hexenoyl-CoA + CoA <=> 3-Methylcrotonyl-CoA + Acetyl-CoA (R08095, EC 2.3.1.16). Catalysed by acetyl-CoA acyltransferase: BTI_1635, BTI_3138.
- cis-2-Methyl-5-isopropylhexa-2,5-dienoyl-CoA => 3-Hydroxy-2,6-dimethyl-5-methylene-heptanoyl-CoA. cis-2-Methyl-5-isopropylhexa-2,5-dienoyl-CoA + H2O <=> 3-Hydroxy-2,6-dimethyl-5-methylene-heptanoyl-CoA (R06411, EC 4.2.1.17). Catalysed by enoyl-CoA hydratase: BTI_561; 3-hydroxyacyl-CoA dehydrogenase / enoyl-CoA hydratase / 3-hydroxybutyryl-CoA epimerase: BTI_64.
- trans-2-Methyl-5-isopropylhexa-2,5-dienoyl-CoA => 3-Hydroxy-2,6-dimethyl-5-methylene-heptanoyl-CoA. trans-2-Methyl-5-isopropylhexa-2,5-dienoyl-CoA + H2O <=> 3-Hydroxy-2,6-dimethyl-5-methylene-heptanoyl-CoA (R06412, EC 4.2.1.17). Catalysed by enoyl-CoA hydratase: BTI_561; 3-hydroxyacyl-CoA dehydrogenase / enoyl-CoA hydratase / 3-hydroxybutyryl-CoA epimerase: BTI_64.
- Links (R)-(+)-Citronellal and Citronellate. (R)-(+)-Citronellal + NAD+ + H2O <=> Citronellate + NADH + H+ (R08087, EC 1.2.1.-). Catalysed by citronellol/citronellal dehydrogenase: pecR (BTI_4956).
- Citronellyl-CoA => Geranoyl-CoA. Citronellyl-CoA + Acceptor <=> Geranoyl-CoA + Reduced acceptor (R08089, EC 1.3.99.-). Catalysed by citronellyl-CoA dehydrogenase: BTI_4954.
- Links (S)-(-)-Citronellal and Citronellate. (S)-(-)-Citronellal + NAD+ + H2O <=> Citronellate + NADH + H+ (R08096, EC 1.2.1.-). Catalysed by citronellol/citronellal dehydrogenase: pecR.
- Links beta-Citronellol and (R)-(+)-Citronellal. beta-Citronellol + NAD+ <=> (R)-(+)-Citronellal + NADH + H+ (R10125, EC 1.1.1.-). Catalysed by citronellol/citronellal dehydrogenase: pecR.
- Links (-)-Citronellol and (S)-(-)-Citronellal. (-)-Citronellol + NAD+ <=> (S)-(-)-Citronellal + NADH + H+ (R10126, EC 1.1.1.-). Catalysed by citronellol/citronellal dehydrogenase: pecR.
